One subsystem of Listeria_monocytogenes_4b_F2365 (opencobra/cobratoolbox), a genome-scale metabolic model of Listeria monocytogenes ATCC 19115: 16 reactions and 25 genes.

1. acetaldehyde dehydrogenase (acetylating), EC 1.2.1.10
   CoA + acetaldehyde + NAD+ ⇌ H+ + Acetyl-CoA + NADH  (cytosol)
   Genes: 265669.14.peg.1644

2. Acetyl-CoA:carbon-dioxide ligase (ADP-forming)
   Acetyl-CoA + Carboxybiotin-carboxyl-carrier protein → Holocarboxylase (biotin covalent bound to Lys residue of apoC) + Malonyl-CoA  (cytosol)
   Genes: 265669.14.peg.1584 and 265669.14.peg.1583

3. Pyruvate-flavodoxin oxidoreductase (EC 1.2.7.-)
   CO2 + Acetyl-CoA + Reduced ferredoxin ⇌ H+ + CoA + pyruvate + Oxidized ferredoxin  (cytosol)
   Genes: 265669.14.peg.842

4. L-Lactate dehydrogenase, reversible
   2 Ferricytochrome c + (S)-lactate ⇌ 2 H+ + pyruvate + 2 Ferrocytochrome C  (cytosol)
   Genes: 265669.14.peg.1545 or 265669.14.peg.1678 or 265669.14.peg.222

5. pyruvate formate lyase, EC 2.3.1.54
   CoA + pyruvate → Acetyl-CoA + Formate  (cytosol)
   Genes: (265669.14.peg.1416 or 265669.14.peg.1931) or 265669.14.peg.1417

6. phosphotransacetylase, EC 2.3.1.8
   Acetyl-CoA + phosphate ⇌ CoA + Acetyl phosphate  (cytosol)
   Genes: 265669.14.peg.2119

7. acetate kinase, EC 2.7.2.1, 2.7.2.15
   ATP + acetate ⇌ ADP + Acetyl phosphate  (cytosol)
   Genes: 265669.14.peg.1592

8. pyruvate oxidase
   H2O + pyruvate + Ubiquinone-8 → CO2 + acetate + Ubiquinol-8  (cytosol)
   Genes: 265669.14.peg.754

9. alcohol dehydrogenase (glycerol), EC 1.1.1.21, 1.1.1.72
   H+ + NADH + D-Glyceraldehyde ⇌ NAD+ + Glycerol  (cytosol)
   Genes: 265669.14.peg.786 or 265669.14.peg.1644 or 265669.14.peg.1175

10. alcohol dehydrogenase (butanol), EC 1.1.1, 1.1.1.-
   NAD+ + butanol ⇌ H+ + NADH + Butanal  (cytosol)
   Genes: 265669.14.peg.578

11. Dihydroxyacetone phosphotransferase, EC 2.7.1.121
   Phosphoenolpyruvate + glycerone → pyruvate + Dihydroxyacetone phosphate  (cytosol)
   Genes: (265669.14.peg.365 or 265669.14.peg.2664) or (265669.14.peg.2665 or 265669.14.peg.369) or (265669.14.peg.2663 or 265669.14.peg.366) or (265669.14.peg.2665 or 265669.14.peg.369)

12. methylglyoxal synthase, EC 4.2.3.3
   Dihydroxyacetone phosphate → phosphate + methylglyoxal  (cytosol)
   Genes: 265669.14.peg.1920

13. lactoylglutathione lyase, EC 4.4.1.5
   Reduced glutathione + methylglyoxal → (R)-S-lactoylglutathionate(1-)  (cytosol)
   Genes: 265669.14.peg.2187

14. hydroxyacylglutathione hydrolase, EC 3.1.2.6
   H2O + (R)-S-lactoylglutathionate(1-) → H+ + Reduced glutathione + (R)-lactate  (cytosol)
   Genes: 265669.14.peg.2186

15. L-Lactate dehydrogenase (ubiquinone), EC 1.1.2.3
   Ubiquinone-8 + (S)-lactate → pyruvate + Ubiquinol-8  (cytosol)
   Genes: 265669.14.peg.1545 or 265669.14.peg.1678 or 265669.14.peg.222

16. L-Lactate dehydrogenase (menaquinone), EC 1.1.2.3
   Menaquinone 8 + (S)-lactate → pyruvate + Menaquinol 8  (cytosol)
   Genes: 265669.14.peg.1545 or 265669.14.peg.1678 or 265669.14.peg.222

Genes: 265669.14.peg.1644, 265669.14.peg.1584, 265669.14.peg.1583, 265669.14.peg.1592, 265669.14.peg.786, 265669.14.peg.1175, 265669.14.peg.578, 265669.14.peg.365, 265669.14.peg.2664, 265669.14.peg.2665, 265669.14.peg.369, 265669.14.peg.2663, 265669.14.peg.366, 265669.14.peg.2186, 265669.14.peg.2187, 265669.14.peg.1545, 265669.14.peg.1678, 265669.14.peg.222, 265669.14.peg.1920, 265669.14.peg.1416, 265669.14.peg.1931, 265669.14.peg.1417, 265669.14.peg.842, 265669.14.peg.754, 265669.14.peg.2119

Subsystem: Pyruvate metabolism